One subsystem of metacyc_16_0_correct_with_REVERSE (sthiele/pyasp), a genome-scale metabolic model of an organism or community that the file does not name: 4 reactions.
The model file names no subsystems; reactions are grouped by the subsystem or pathway that their identifiers have in BiGG, VMH, KEGG or MetaCyc, so a group may be only a fragment of its pathway.

- acrylyl-CoA: C24H34N7O17P3S + NADH: C21H27N7O14P2 + a reduced electron-transfer flavoprotein: => propanoyl-CoA: C24H36N7O17P3S + NAD+: C21H26N7O14P2 + an oxidized electron-transfer flavoprotein: in the CCO-CYTOSOL. RXN-8568, no gene assigned.
- (R)-lactate: C3H5O3 + propanoyl-CoA: C24H36N7O17P3S <=> D-lactoyl-CoA: C24H36N7O18P3S + propionate: C3H5O2 in the CCO-CYTOSOL. LACCOA-RXN, no gene assigned.
- D-lactoyl-CoA: C24H36N7O18P3S <=> H2O: H2O + acrylyl-CoA: C24H34N7O17P3S in the CCO-CYTOSOL. D-Lactoyl-CoA dehydratase, no gene assigned.
- propionate: C3H5O2 + acetyl-CoA: C23H34N7O17P3S <=> propanoyl-CoA: C24H36N7O17P3S + acetate: C2H3O2 in the CCO-CYTOSOL. Acetyl-CoA:propanoate CoA-transferase, no gene assigned.

Subsystem: L-alanine fermentation to propanoate and acetate